One subsystem of Lactobacillus acetotolerans strain UBA5511 (Tjmoutinho/Lactobacillus), a genome-scale metabolic model of Lactobacillus acetotolerans: 9 reactions and 4 genes.
The model file names no subsystems; reactions are grouped by the subsystem or pathway that their identifiers have in BiGG, VMH, KEGG or MetaCyc, so a group may be only a fragment of its pathway.

1. ATP:(R)-glycerate 3-phosphotransferase, EC 2.7.1.31
   ATP + Glycerate ⇌ ADP + H+ + 3-Phosphoglycerate  (cytosol)
   Genes: 1600_._23_._peg_._1035

2. D-Glycerate:NADP+ 2-oxidoreductase, EC 1.1.1.79, 1.1.1.81
   NADP + Glycerate ⇌ NADPH + H+ + Hydroxypyruvate  (cytosol)
   Genes: 1600_._23_._peg_._551 or 1600_._23_._peg_._551

3. D-Glycerate:NAD+ 2-oxidoreductase, EC 1.1.1.26, 1.1.1.29, 1.1.1.81
   NAD + Glycerate ⇌ NADH + H+ + Hydroxypyruvate  (cytosol)
   Genes: 1600_._23_._peg_._551 or 1600_._23_._peg_._551 or 1600_._23_._peg_._551

4. rxn12191, EC 1.1.1.-, 1.1.1.1
   NADP + Choline ⇌ NADPH + H+ + Betaine aldehyde  (cytosol)
   Genes: 1600_._23_._peg_._841

5. choline dehydrogenase, EC 1.1.1.1
   NAD + Choline ⇌ NADH + H+ + Betaine aldehyde  (cytosol)
   Genes: 1600_._23_._peg_._841

6. p-cumic alcohol:NAD+ oxidoreductase, EC 1.2.1.8
   H2O + NAD + Betaine aldehyde → NADH + 2 H+ + BET  (cytosol)

7. S-Adenosyl-L-methionine:glycine N-methyltransferase, EC 2.1.1.156, 2.1.1.162, 2.1.1.20
   S-Adenosyl-homocysteine + H+ + Sarcosine → S-Adenosyl-L-methionine + Glycine  (cytosol)

8. 5,10-Methylenetetrahydrofolate:glycine hydroxymethyltransferase, EC 2.1.2.1
   H2O + Glycine + 5-10-Methylenetetrahydrofolate ⇌ L-Serine + Tetrahydrofolate  (cytosol)
   Genes: 1600_._23_._peg_._1141

9. L-threonine acetaldehyde-lyase (glycine-forming), EC 4.1.2.5
   Glycine + Acetaldehyde → L-Threonine  (cytosol)

Genes: 1600_._23_._peg_._1035, 1600_._23_._peg_._1141, 1600_._23_._peg_._551, 1600_._23_._peg_._841

Subsystem: Glycine, serine and threonine metabolism